One subsystem of KBase model GCF_001456315.1, a genome-scale metabolic model of Xylella fastidiosa: 95 reactions and 10 genes.
The model file names no subsystems; reactions are grouped by the subsystem or pathway that their identifiers have in BiGG, VMH, KEGG or MetaCyc, so a group may be only a fragment of its pathway.

- H2O + 1-Acyl-sn-glycero-3-phosphoethanolamine hexadec-9-enoyl ⇌ H+ + Glycerophosphoethanolamine + hexadecenoate in the cytosol. Lysophospholipase L1 (2-acylglycerophosphoethanolamine, n-C16:1) (periplasm) (EC 3.1.1.5), encoded by XFHB_RS01575.
- H2O + 2-Acyl-sn-glycero-3-phosphoethanolamine dodecanoyl ⇌ H+ + Glycerophosphoethanolamine + ddca in the cytosol. Lysophospholipase L2 (2-acylglycerophosphoethanolamine, n-C12:0) (EC 3.1.1.5), encoded by XFHB_RS01575.
- H2O + L-2-Lysophosphatidylethanolamine ⇌ H+ + Glycerophosphoethanolamine + octadecenoate in the cytosol. Lysophospholipase L1 (2-acylglycerophosphoethanolamine, n-C18:1) (periplasm) (EC 3.1.1.5), encoded by XFHB_RS01575.
- H2O + 2-Acyl-sn-glycero-3-phosphoethanolamine (n-C16:0) ⇌ H+ + Palmitate + Glycerophosphoethanolamine in the cytosol. Lysophospholipase L2 (2-acylglycerophosphoethanolamine, n-C16:0) (EC 3.1.1.5), encoded by XFHB_RS01575.
- H2O + 1-hexadecanoyl-sn-glycerol 3-phosphate ⇌ 2 H+ + Glycerol-3-phosphate + Palmitate in the cytosol. Lysophospholipase L1 (2-acylglycerophosphotidate, n-C16:0) (periplasm) (EC 3.1.1.5), encoded by XFHB_RS01575.
- H2O + 2-dodecanoyl-sn-glycerol 3-phosphate ⇌ 2 H+ + Glycerol-3-phosphate + ddca in the cytosol. Lysophospholipase L2 (2-acylglycerophosphotidate, n-C12:0) (EC 3.1.1.5), encoded by XFHB_RS01575.
- H2O + 1-dodecanoyl-sn-glycerol 3-phosphate ⇌ H+ + Glycerol-3-phosphate + ddca in the cytosol. Lysophospholipase L1 (2-acylglycerophosphotidate, n-C12:0) (periplasm) (EC 3.1.1.5), encoded by XFHB_RS01575.
- H2O + 2-octadec-11-enoyl-sn-glycerol 3-phosphate ⇌ 2 H+ + Glycerol-3-phosphate + octadecenoate in the cytosol. Lysophospholipase L2 (2-acylglycerophosphotidate, n-C18:1) (EC 3.1.1.5), encoded by XFHB_RS01575.
- H2O + 1-octadec-11-enoyl-sn-glycerol 3-phosphate ⇌ 2 H+ + Glycerol-3-phosphate + octadecenoate in the cytosol. Lysophospholipase L1 (2-acylglycerophosphotidate, n-C18:1) (periplasm) (EC 3.1.1.5), encoded by XFHB_RS01575.
- NADP + Glycerol-3-phosphate ⇌ NADPH + H+ + Glycerone-phosphate in the cytosol. sn-Glycerol-3-phosphate:NADP+ 2-oxidoreductase (EC 1.1.1.94), encoded by XFHB_RS06745.
- NAD + Glycerol-3-phosphate ⇌ NADH + H+ + Glycerone-phosphate in the cytosol. sn-Glycerol-3-phosphate:NAD+ 2-oxidoreductase (EC 1.1.1.8, 1.1.1.94), encoded by XFHB_RS06745.
- FAD + H+ + Glycerol-3-phosphate ⇌ Glycerone-phosphate + FADH2 in the cytosol. sn-Glycerol-3-phosphate:(acceptor) 2-oxidoreductase (EC 1.1.5.3, 1.1.99.5), encoded by XFHB_RS09225.
- H+ + Glycerol-3-phosphate + Octadecanoyl-ACP → ACP + 1-octadecanoyl-sn-glycerol 3-phosphate in the cytosol. glycerol-3-phosphate acyltransferase (C18:0) (EC 2.3.1.15), encoded by XFHB_RS10985.
- H2O + 1-octadecanoyl-sn-glycerol 3-phosphate ⇌ H+ + Glycerol-3-phosphate + ocdca in the cytosol. Lysophospholipase L1 (2-acylglycerophosphotidate, n-C18:0) (periplasm) (EC 3.1.1.5), encoded by XFHB_RS01575.
- Glycerol-3-phosphate + CDP-1,2-dihexadecanoylglycerol ⇌ CMP + Phosphatidylglycerophosphate dihexadecanoyl in the cytosol. Phosphatidylglycerol synthase (n-C16:0) (EC 2.7.8.5), encoded by XFHB_RS03765.
- Glycerol-3-phosphate + CDP-1,2-dioctadec-11-enoylglycerol ⇌ CMP + Phosphatidylglycerophosphate dioctadec-11-enoyl in the cytosol. Phosphatidylglycerol synthase (n-C18:1) (EC 2.7.8.5), encoded by XFHB_RS03765.
- H2O + 2-octadecanoyl-sn-glycerol 3-phosphate ⇌ 2 H+ + Glycerol-3-phosphate + ocdca in the cytosol. Lysophospholipase L2 (2-acylglycerophosphotidate, n-C18:0) (EC 3.1.1.5), encoded by XFHB_RS01575.
- H2O + 2-hexadec-9-enoyl-sn-glycerol 3-phosphate ⇌ 2 H+ + Glycerol-3-phosphate + hexadecenoate in the cytosol. Lysophospholipase L2 (2-acylglycerophosphotidate, n-C16:1) (EC 3.1.1.5), encoded by XFHB_RS01575.
- Glycerol-3-phosphate + Dodecanoyl-ACP → ACP + 1-dodecanoyl-sn-glycerol 3-phosphate in the cytosol. glycerol-3-phosphate acyltransferase (C12:0) (EC 2.3.1.15), encoded by XFHB_RS10985.
- H+ + Dodecanoyl-ACP + 1-dodecanoyl-sn-glycerol 3-phosphate → ACP + 1,2-didodecanoyl-sn-glycerol 3-phosphate in the cytosol. 1-tetradecanoyl-sn-glycerol 3-phosphate O-acyltransferase (n-C12:0) (EC 2.3.1.51), encoded by XFHB_RS00870.
- CTP + 1,2-didodecanoyl-sn-glycerol 3-phosphate ⇌ PPi + H+ + CDP-1,2-didodecanoylglycerol in the cytosol. CDP-diacylglycerol synthetase (n-C12:0) (EC 2.7.7.41), encoded by XFHB_RS10915.
- L-Serine + CDP-1,2-didodecanoylglycerol → CMP + 2 H+ + phosphatidylserine didodecanoyl in the cytosol. Phosphatidylserine syntase (n-C12:0) (EC 2.7.8.8), encoded by XFHB_RS01920.
- 2 H+ + phosphatidylserine didodecanoyl ⇌ CO2 + phosphatidylethanolamine didodecanoyl in the cytosol. Phosphatidylserine decarboxylase (n-C12:0) (EC 4.1.1.65), encoded by XFHB_RS09445.
- Glycerol-3-phosphate + CDP-1,2-didodecanoylglycerol ⇌ CMP + Phosphatidylglycerophosphate didodecanoyl in the cytosol. Phosphatidylglycerol synthase (n-C12:0) (EC 2.7.8.5), encoded by XFHB_RS03765.
- ATP + 1,2-Diacyl-sn-glycerol didodecanoyl ⇌ ADP + 1,2-didodecanoyl-sn-glycerol 3-phosphate in the cytosol. diacylglycerol kinase (n-C12:0) (EC 2.7.1.107), encoded by XFHB_RS03650.
- Glycerol-3-phosphate + CDP-1,2-dioctadecanoylglycerol ⇌ CMP + Phosphatidylglycerophosphate dioctadecanoyl in the cytosol. Phosphatidylglycerol synthase (n-C18:0) (EC 2.7.8.5), encoded by XFHB_RS03765.
- H2O + Phosphatidylglycerophosphate dioctadecanoyl → Phosphate + H+ + Phosphatidylglycerol dioctadecanoyl in the cytosol. phosphatidylglycerol phosphate phosphatase (n-C18:0) (EC 3.1.3.27), no gene assigned.
- H2O + 2-hexadecanoyl-sn-glycerol 3-phosphate ⇌ 2 H+ + Glycerol-3-phosphate + Palmitate in the cytosol. Lysophospholipase L2 (2-acylglycerophosphotidate, n-C16:0) (EC 3.1.1.5), encoded by XFHB_RS01575.
- Glycerol-3-phosphate + Myristoyl-ACP → ACP + 1-tetradecanoyl-sn-glycerol 3-phosphate in the cytosol. glycerol-3-phosphate acyltransferase (C14:0) (EC 2.3.1.15), encoded by XFHB_RS10985.
- H+ + Myristoyl-ACP + 1-tetradecanoyl-sn-glycerol 3-phosphate → ACP + 1,2-ditetradecanoyl-sn-glycerol 3-phosphate in the cytosol. 1-tetradecanoyl-sn-glycerol 3-phosphate O-acyltransferase (n-C14:0) (EC 2.3.1.51), encoded by XFHB_RS00870.
- CTP + 1,2-ditetradecanoyl-sn-glycerol 3-phosphate ⇌ PPi + H+ + CDP-1,2-ditetradecanoylglycerol in the cytosol. CDP-diacylglycerol synthetase (n-C14:0) (EC 2.7.7.41), encoded by XFHB_RS10915.
- L-Serine + CDP-1,2-ditetradecanoylglycerol → CMP + 2 H+ + phosphatidylserine ditetradecanoyl in the cytosol. Phosphatidylserine syntase (n-C14:0) (EC 2.7.8.8), encoded by XFHB_RS01920.
- 2 H+ + phosphatidylserine ditetradecanoyl ⇌ CO2 + phosphatidylethanolamine ditetradecanoyl in the cytosol. Phosphatidylserine decarboxylase (n-C14:0) (EC 4.1.1.65), encoded by XFHB_RS09445.
- Glycerol-3-phosphate + CDP-1,2-ditetradecanoylglycerol ⇌ CMP + Phosphatidylglycerophosphate ditetradecanoyl in the cytosol. Phosphatidylglycerol synthase (n-C14:0) (EC 2.7.8.5), encoded by XFHB_RS03765.
- ATP + 1,2-Diacyl-sn-glycerol ditetradecanoyl ⇌ ADP + 1,2-ditetradecanoyl-sn-glycerol 3-phosphate in the cytosol. diacylglycerol kinase (n-C14:0) (EC 2.7.1.107), encoded by XFHB_RS03650.
- H2O + 1-tetradecanoyl-sn-glycerol 3-phosphate ⇌ H+ + Glycerol-3-phosphate + Myristic acid in the cytosol. Lysophospholipase L1 (2-acylglycerophosphotidate, n-C14:0) (periplasm) (EC 3.1.1.5), encoded by XFHB_RS01575.
- 2 H+ + Glycerol-3-phosphate + Octadecenoyl-ACP → ACP + 1-octadec-11-enoyl-sn-glycerol 3-phosphate in the cytosol. glycerol-3-phosphate acyltransferase (C18:1) (EC 2.3.1.15), encoded by XFHB_RS10985.
- H+ + Octadecenoyl-ACP + 1-octadec-11-enoyl-sn-glycerol 3-phosphate → ACP + 1,2-dioctadec-11-enoyl-sn-glycerol 3-phosphate in the cytosol. 1-octadec-7-enoyl-sn-glycerol 3-phosphate O-acyltransferase (n-C18:1) (EC 2.3.1.51), encoded by XFHB_RS00870.
- ATP + 1,2-Diacyl-sn-glycerol dioctadec-11-enoyl ⇌ ADP + 1,2-dioctadec-11-enoyl-sn-glycerol 3-phosphate in the cytosol. diacylglycerol kinase (n-C18:1) (EC 2.7.1.107), encoded by XFHB_RS03650.
- CTP + 1,2-dioctadec-11-enoyl-sn-glycerol 3-phosphate ⇌ PPi + H+ + CDP-1,2-dioctadec-11-enoylglycerol in the cytosol. CDP-diacylglycerol synthetase (n-C18:1) (EC 2.7.7.41), encoded by XFHB_RS10915.
- L-Serine + CDP-1,2-dioctadec-11-enoylglycerol → CMP + 2 H+ + phosphatidylserine dioctadec-11-enoyl in the cytosol. Phosphatidylserine syntase (n-C18:1) (EC 2.7.8.8), encoded by XFHB_RS01920.
- 2 H+ + phosphatidylserine dioctadec-11-enoyl ⇌ CO2 + phosphatidylethanolamine dioctadec-11-enoyl in the cytosol. Phosphatidylserine decarboxylase (n-C18:1) (EC 4.1.1.65), encoded by XFHB_RS09445.
- Glycerol-3-phosphate + CDP-1,2-ditetradec-7-enoylglycerol ⇌ CMP + Phosphatidylglycerophosphate ditetradec-7-enoyl in the cytosol. Phosphatidylglycerol synthase (n-C14:1) (EC 2.7.8.5), encoded by XFHB_RS03765.
- H2O + 2-tetradecanoyl-sn-glycerol 3-phosphate ⇌ 2 H+ + Glycerol-3-phosphate + Myristic acid in the cytosol. Lysophospholipase L2 (2-acylglycerophosphotidate, n-C14:0) (EC 3.1.1.5), encoded by XFHB_RS01575.
- 2 H+ + Glycerol-3-phosphate + Tetradecenoyl-ACP → ACP + 1-tetradec-7-enoyl-sn-glycerol 3-phosphate in the cytosol. glycerol-3-phosphate acyltransferase (C14:1) (EC 2.3.1.15), encoded by XFHB_RS10985.
- H2O + 1-tetradec-7-enoyl-sn-glycerol 3-phosphate → 2 H+ + Glycerol-3-phosphate + tetradecenoate in the cytosol. Lysophospholipase L1 (2-acylglycerophosphotidate, n-C14:1) (periplasm) (EC 3.1.1.5), encoded by XFHB_RS01575.
- 2 H+ + Glycerol-3-phosphate + Hexadecenoyl-ACP → ACP + 1-hexadec-9-enoyl-sn-glycerol 3-phosphate in the cytosol. glycerol-3-phosphate acyltransferase (C16:1) (EC 2.3.1.15), encoded by XFHB_RS10985.
- H+ + Hexadecenoyl-ACP + 1-hexadec-9-enoyl-sn-glycerol 3-phosphate → ACP + 1,2-dihexadec-9-enoyl-sn-glycerol 3-phosphate in the cytosol. 1-hexadec-7-enoyl-sn-glycerol 3-phosphate O-acyltransferase (n-C16:1) (EC 2.3.1.51), encoded by XFHB_RS00870.
- CTP + 1,2-dihexadec-9-enoyl-sn-glycerol 3-phosphate ⇌ PPi + H+ + CDP-1,2-dihexadec-9-enoylglycerol in the cytosol. CDP-diacylglycerol synthetase (n-C16:1) (EC 2.7.7.41), encoded by XFHB_RS10915.
- L-Serine + CDP-1,2-dihexadec-9-enoylglycerol → CMP + 2 H+ + phosphatidylserine dihexadec-9-enoyl in the cytosol. Phosphatidylserine syntase (n-C16:1) (EC 2.7.8.8), encoded by XFHB_RS01920.
- 2 H+ + phosphatidylserine dihexadec-9-enoyl ⇌ CO2 + phosphatidylethanolamine dihexadec-9enoyl in the cytosol. Phosphatidylserine decarboxylase (n-C16:1) (EC 4.1.1.65), encoded by XFHB_RS09445.
- Glycerol-3-phosphate + CDP-1,2-dihexadec-9-enoylglycerol ⇌ CMP + Phosphatidylglycerophosphate dihexadec-9-enoyl in the cytosol. Phosphatidylglycerol synthase (n-C16:1) (EC 2.7.8.5), encoded by XFHB_RS03765.
- ATP + 1,2-Diacyl-sn-glycerol dihexadec-9-enoyl ⇌ ADP + 1,2-dihexadec-9-enoyl-sn-glycerol 3-phosphate in the cytosol. diacylglycerol kinase (n-C16:1) (EC 2.7.1.107), encoded by XFHB_RS03650.
- H2O + 1-hexadec-9-enoyl-sn-glycerol 3-phosphate ⇌ 2 H+ + Glycerol-3-phosphate + hexadecenoate in the cytosol. Lysophospholipase L1 (2-acylglycerophosphotidate, n-C16:1) (periplasm) (EC 3.1.1.5), encoded by XFHB_RS01575.
- 2 H+ + Glycerol-3-phosphate + Palmitoyl-ACP → ACP + 1-hexadecanoyl-sn-glycerol 3-phosphate in the cytosol. glycerol-3-phosphate acyltransferase (C16:0) (EC 2.3.1.15), encoded by XFHB_RS10985.
- H+ + Palmitoyl-ACP + 1-hexadecanoyl-sn-glycerol 3-phosphate → ACP + 1,2-dihexadecanoyl-sn-glycerol 3-phosphate in the cytosol. 1-hexadecanoyl-sn-glycerol 3-phosphate O-acyltransferase (n-C16:0) (EC 2.3.1.51), encoded by XFHB_RS00870.
- ATP + 1,2-Diacyl-sn-glycerol dihexadecanoyl ⇌ ADP + 1,2-dihexadecanoyl-sn-glycerol 3-phosphate in the cytosol. diacylglycerol kinase (n-C16:0) (EC 2.7.1.107), encoded by XFHB_RS03650.
- CTP + 1,2-dihexadecanoyl-sn-glycerol 3-phosphate ⇌ PPi + H+ + CDP-1,2-dihexadecanoylglycerol in the cytosol. CDP-diacylglycerol synthetase (n-C16:0) (EC 2.7.7.41), encoded by XFHB_RS10915.
- L-Serine + CDP-1,2-dihexadecanoylglycerol → CMP + 2 H+ + phosphatidylserine dihexadecanoyl in the cytosol. Phosphatidylserine syntase (n-C16:0) (EC 2.7.8.8), encoded by XFHB_RS01920.
- 2 H+ + phosphatidylserine dihexadecanoyl ⇌ CO2 + phosphatidylethanolamine dihexadecanoyl in the cytosol. Phosphatidylserine decarboxylase (n-C16:0) (EC 4.1.1.65), encoded by XFHB_RS09445.
- H2O + 1-Acyl-sn-glycero-3-phosphoglycerol hexadec-9-enoyl ⇌ H+ + Glycerophosphoglycerol + hexadecenoate in the cytosol. Lysophospholipase L1 (2-acylglycerophosphoglycerol, n-C16:1) (periplasm) (EC 3.1.1.5), encoded by XFHB_RS01575.
- H2O + 2-Acyl-sn-glycero-3-phosphoglycerol dodecanoyl ⇌ H+ + ddca + Glycerophosphoglycerol in the cytosol. Lysophospholipase L2 (2-acylglycerophosphoglycerol, n-C12:0) (EC 3.1.1.5), encoded by XFHB_RS01575.
- H2O + 1-Acyl-sn-glycero-3-phosphoethanolamine dodecanoyl ⇌ H+ + Glycerophosphoethanolamine + ddca in the cytosol. Lysophospholipase L1 (2-acylglycerophosphoethanolamine, n-C12:0) (periplasm) (EC 3.1.1.5), encoded by XFHB_RS01575.
- H2O + 2-Acyl-sn-glycero-3-phosphoethanolamine octadec-11-enoyl ⇌ H+ + Glycerophosphoethanolamine + octadecenoate in the cytosol. Lysophospholipase L2 (2-acylglycerophosphoethanolamine, n-C18:1) (EC 3.1.1.5), encoded by XFHB_RS01575.
- H2O + 2-Acyl-sn-glycero-3-phosphoethanolamine tetradecanoyl ⇌ H+ + Glycerophosphoethanolamine + Myristic acid in the cytosol. Lysophospholipase L2 (2-acylglycerophosphoethanolamine, n-C14:0) (EC 3.1.1.5), encoded by XFHB_RS01575.
- H2O + 2-Acyl-sn-glycero-3-phosphoethanolamine (n-C18:0) ⇌ H+ + Glycerophosphoethanolamine + ocdca in the cytosol. Lysophospholipase L2 (2-acylglycerophosphoethanolamine, n-C18:0) (EC 3.1.1.5), encoded by XFHB_RS01575.
- H2O + 1-Acyl-sn-glycero-3-phosphoethanolamine tetradecanoyl ⇌ H+ + Glycerophosphoethanolamine + Myristic acid in the cytosol. Lysophospholipase L1 (2-acylglycerophosphoethanolamine, n-C14:0) (periplasm) (EC 3.1.1.5), encoded by XFHB_RS01575.
- H2O + 1-Acyl-sn-glycero-3-phosphoethanolamine hexadecanoyl ⇌ H+ + Palmitate + Glycerophosphoethanolamine in the cytosol. Lysophospholipase L1 (2-acylglycerophosphoethanolamine, n-C16:0) (periplasm) (EC 3.1.1.5), encoded by XFHB_RS01575.
- H2O + 1-Acyl-sn-glycero-3-phosphoglycerol hexadecanoyl ⇌ H+ + Palmitate + Glycerophosphoglycerol in the cytosol. Lysophospholipase L1 (2-acylglycerophosphoglycerol, n-C16:0) (periplasm) (EC 3.1.1.5), encoded by XFHB_RS01575.
- H2O + 2-Acyl-sn-glycero-3-phosphoglycerol hexadecanoyl ⇌ H+ + Palmitate + Glycerophosphoglycerol in the cytosol. Lysophospholipase L2 (2-acylglycerophosphoglycerol, n-C16:0) (EC 3.1.1.5), encoded by XFHB_RS01575.
- H2O + 1-Acyl-sn-glycero-3-phosphoglycerol octadecanoyl ⇌ H+ + ocdca + Glycerophosphoglycerol in the cytosol. Lysophospholipase L1 (2-acylglycerophosphoglycerol, n-C18:0) (periplasm) (EC 3.1.1.5), encoded by XFHB_RS01575.
- H2O + 2-Acyl-sn-glycero-3-phosphoglycerol octadecanoyl ⇌ H+ + ocdca + Glycerophosphoglycerol in the cytosol. Lysophospholipase L2 (2-acylglycerophosphoglycerol, n-C18:0) (EC 3.1.1.5), encoded by XFHB_RS01575.
- H2O + 1-Acyl-sn-glycero-3-phosphoglycerol tetradec-7-enoyl ⇌ H+ + Glycerophosphoglycerol + tetradecenoate in the cytosol. Lysophospholipase L1 (2-acylglycerophosphoglycerol, n-C14:1) (periplasm) (EC 3.1.1.5), encoded by XFHB_RS01575.
- H2O + 2-Acyl-sn-glycero-3-phosphoglycerol tetradecanoyl ⇌ H+ + Glycerophosphoglycerol + Myristic acid in the cytosol. Lysophospholipase L2 (2-acylglycerophosphoglycerol, n-C14:0) (EC 3.1.1.5), encoded by XFHB_RS01575.
- H2O + 2-Acyl-sn-glycero-3-phosphoglycerol octadec-11-enoyl ⇌ H+ + Glycerophosphoglycerol + octadecenoate in the cytosol. Lysophospholipase L2 (2-acylglycerophosphoglycerol, n-C18:1) (EC 3.1.1.5), encoded by XFHB_RS01575.
- H2O + 1-Acyl-sn-glycero-3-phosphoglycerol dodecanoyl ⇌ H+ + ddca + Glycerophosphoglycerol in the cytosol. Lysophospholipase L1 (2-acylglycerophosphoglycerol, n-C12:0) (periplasm) (EC 3.1.1.5), encoded by XFHB_RS01575.
- H2O + 1-Acyl-sn-glycero-3-phosphoglycerol tetradecanoyl ⇌ H+ + Glycerophosphoglycerol + Myristic acid in the cytosol. Lysophospholipase L1 (2-acylglycerophosphoglycerol, n-C14:0) (periplasm) (EC 3.1.1.5), encoded by XFHB_RS01575.
- H2O + 1-Acyl-sn-glycero-3-phosphoglycerol octadec-11-enoyl ⇌ H+ + Glycerophosphoglycerol + octadecenoate in the cytosol. Lysophospholipase L1 (2-acylglycerophosphoglycerol, n-C18:1) (periplasm) (EC 3.1.1.5), encoded by XFHB_RS01575.
- H2O + 2-Acyl-sn-glycero-3-phosphoglycerol hexadec-9-enoyl ⇌ H+ + Glycerophosphoglycerol + hexadecenoate in the cytosol. Lysophospholipase L2 (2-acylglycerophosphoglycerol, n-C16:1) (EC 3.1.1.5), encoded by XFHB_RS01575.
- H2O + 2-Acyl-sn-glycero-3-phosphoethanolamine hexadec-9-enoyl ⇌ H+ + Glycerophosphoethanolamine + hexadecenoate in the cytosol. Lysophospholipase L2 (2-acylglycerophosphoethanolamine, n-C16:1) (EC 3.1.1.5), encoded by XFHB_RS01575.
- H2O + 1-Acyl-sn-glycero-3-phosphoethanolamine tetradec-7-enoyl ⇌ H+ + Glycerophosphoethanolamine + tetradecenoate in the cytosol. Lysophospholipase L1 (2-acylglycerophosphoethanolamine, n-C14:1) (periplasm) (EC 3.1.1.5), encoded by XFHB_RS01575.
- H+ + Tetradecenoyl-ACP + 1-tetradec-7-enoyl-sn-glycerol 3-phosphate → ACP + 1,2-ditetradec-7-enoyl-sn-glycerol 3-phosphate in the cytosol. 1-tetradec-7-enoyl-sn-glycerol 3-phosphate O-acyltransferase (n-C14:1) (EC 2.3.1.51), encoded by XFHB_RS00870.
- ATP + 1,2-Diacyl-sn-glycerol ditetradec-7-enoyl ⇌ ADP + 1,2-ditetradec-7-enoyl-sn-glycerol 3-phosphate in the cytosol. diacylglycerol kinase (n-C14:1) (EC 2.7.1.107), encoded by XFHB_RS03650.
- CTP + 1,2-ditetradec-7-enoyl-sn-glycerol 3-phosphate ⇌ PPi + H+ + CDP-1,2-ditetradec-7-enoylglycerol in the cytosol. CDP-diacylglycerol synthetase (n-C14:1) (EC 2.7.7.41), encoded by XFHB_RS10915.
- L-Serine + CDP-1,2-ditetradec-7-enoylglycerol → CMP + 2 H+ + phosphatidylserine ditetradec-7-enoyl in the cytosol. Phosphatidylserine syntase (n-C14:1) (EC 2.7.8.8), encoded by XFHB_RS01920.
- 2 H+ + phosphatidylserine ditetradec-7-enoyl ⇌ CO2 + phosphatidylethanolamine ditetradec-7-enoyl in the cytosol. Phosphatidylserine decarboxylase (n-C14:1) (EC 4.1.1.65), encoded by XFHB_RS09445.
- 2 H+ + Octadecanoyl-ACP + 1-octadecanoyl-sn-glycerol 3-phosphate → ACP + 1,2-dioctadecanoyl-sn-glycerol 3-phosphate in the cytosol. 1-octadecanoyl-sn-glycerol 3-phosphate O-acyltransferase (n-C18:0) (EC 2.3.1.51), encoded by XFHB_RS00870.
- CTP + 1,2-dioctadecanoyl-sn-glycerol 3-phosphate ⇌ PPi + H+ + CDP-1,2-dioctadecanoylglycerol in the cytosol. CDP-diacylglycerol synthetase (n-C18:0) (EC 2.7.7.41), encoded by XFHB_RS10915.
- L-Serine + CDP-1,2-dioctadecanoylglycerol → CMP + 2 H+ + phosphatidylserine dioctadecanoyl in the cytosol. Phosphatidylserine syntase (n-C18:0) (EC 2.7.8.8), encoded by XFHB_RS01920.
- 2 H+ + phosphatidylserine dioctadecanoyl ⇌ CO2 + phosphatidylethanolamine dioctadecanoyl in the cytosol. Phosphatidylserine decarboxylase (n-C18:0) (EC 4.1.1.65), encoded by XFHB_RS09445.
- ATP + 1,2-Diacyl-sn-glycerol dioctadecanoyl ⇌ ADP + 1,2-dioctadecanoyl-sn-glycerol 3-phosphate in the cytosol. diacylglycerol kinase (n-C18:0) (EC 2.7.1.107), encoded by XFHB_RS03650.
- H2O + 2-Acyl-sn-glycero-3-phosphoglycerol tetradec-7-enoyl → H+ + Glycerophosphoglycerol + tetradecenoate in the cytosol. Lysophospholipase L2 (2-acylglycerophosphoglycerol, n-C14:1) (EC 3.1.1.5), encoded by XFHB_RS01575.
- H2O + 2-Acyl-sn-glycero-3-phosphoethanolamine tetradec-7-enoyl → H+ + Glycerophosphoethanolamine + tetradecenoate in the cytosol. Lysophospholipase L2 (2-acylglycerophosphoethanolamine, n-C14:1) (EC 3.1.1.5), encoded by XFHB_RS01575.
- H2O + H+ + L-2-Lysophosphatidylethanolamine → Glycerophosphoethanolamine + ocdca in the cytosol. Lysophospholipase L1 (2-acylglycerophosphoethanolamine, n-C18:0) (periplasm) (EC 3.1.1.5), encoded by XFHB_RS01575.
- H2O + 2-tetradec-7-enoyl-sn-glycerol 3-phosphate → 2 H+ + Glycerol-3-phosphate + tetradecenoate in the cytosol. Lysophospholipase L2 (2-acylglycerophosphotidate, n-C14:1) (EC 3.1.1.5), encoded by XFHB_RS01575.

Genes: XFHB_RS01575, XFHB_RS00870, XFHB_RS03650, XFHB_RS10915, XFHB_RS01920, XFHB_RS09445, XFHB_RS06745, XFHB_RS10985, XFHB_RS03765, XFHB_RS09225

Subsystem: Glycerophospholipid metabolism